manualGapfilling (sysbiolux/ISB705MetabolicNetworkModeling): genome-scale metabolic model of Arabidopsis thaliana
File manualGapfilling.mat in the GitHub repository sysbiolux/ISB705MetabolicNetworkModeling.

The model has 849 reactions, 678 metabolites and 976 genes. Metabolites by compartment: unknownCompartment3 429, unknownCompartment6 100, unknownCompartment8 58, unknownCompartment5 49, boundary 38, extracellular space 2, unknownCompartment7 1, a 1.

Subsystems (reactions, genes):
- Purine metabolism: 70, 125
- Fatty acid biosynthesis: 64, 6
- Pyrimidine metabolism: 61, 22
- Reactions with no subsystem: 48, 1
- Fatty acid metabolism: 28, 24
- Starch and sucrose metabolism: 27, 66
- Glycolysis / Gluconeogenesis: 21, 49
- Pentose phosphate pathway: 20, 24
- Exchange and demand reactions: 20, 0
- Pyruvate metabolism: 16, 24
- Biosynthesis of steroids: 16, 79
- Urea cycle and metabolism of amino groups: 15, 9
- Citrate cycle (TCA cycle): 15, 26
- Phenylalanine, tyrosine and tryptophan biosynthesis: 15, 33
- Valine, leucine and isoleucine biosynthesis: 15, 19
- Nitrogen metabolism: 14, 28
- Glycine, serine and threonine metabolism: 14, 27
- Methionine metabolism: 12, 7
- Glycerophospholipid metabolism: 12, 13
- One carbon pool by folate: 12, 10
- Stilbene, coumarine and lignin biosynthesis: 12, 76
- Arginine and proline metabolism: 10, 9
- Lysine biosynthesis: 9, 11
- Carbon fixation: 8, 12
- Glyoxylate and dicarboxylate metabolism: 8, 11
- Fructose and mannose metabolism: 8, 22
- Nucleotide sugars metabolism: 7, 13
- Phosphate transporter/Dicarboxylate translocator: 5, 2
- Riboflavin metabolism: 5, 6
- Ascorbate and aldarate metabolism: 5, 7
- Butanoate metabolism: 5, 6
- Glutamate metabolism: 5, 10
- Pentose and glucuronate interconversions: 5, 9
- Aminosugars metabolism: 5, 5
- Sulfur metabolism: 5, 6
- Glycerolipid metabolism: 5, 7
- Flavonoid biosynthesis: 5, 5
- Carotenoid biosynthesis - General: 5, 4
- Oxigen transport: 4, 0
- Glutathione metabolism: 4, 5
- Folate biosynthesis: 4, 2
- Terpenoid biosynthesis: 4, 4
- Phenylpropanoid biosynthesis: 4, 4
- NH3 transport: 3, 2
- Oxaloacetate transporter: 3, 0
- ATP transporter: 3, 1
- Proton transporter: 3, 0
- Pantothenate and CoA biosynthesis: 3, 3
- Reductive carboxylate cycle (CO2 fixation): 3, 10
- Cysteine metabolism: 3, 3
- Galactose metabolism: 3, 6
- &quot: 3, 2
- coniferyl alcohol)): 3, 3
- Polyunsaturated fatty acid biosynthesis: 3, 10
- H2O transport: 2, 1
- Maltose transporter: 2, 1
- Pyruvate transporter: 2, 0
- Malate transporter/Dicarboxylate translocator: 2, 2
- Citrate transporter: 2, 1
- Glutamate transporter: 2, 1
- Serine transporter: 2, 0
- ADP transporter: 2, 0
- AMP transporter: 2, 0
- CoA: 2, 0
- H2O transporter: 2, 0
- Glutamine transporter: 2, 0
- Succinate transporter: 2, 0
- L-Ornithine transporter: 2, 0
- L-Citrulline transporter: 2, 0
- Malate transporter: 2, 2
- Glycolate transporter: 2, 0
- alpha-ketoglutarate translocator: 2, 1
- Glycerate transport: 2, 0
- (Transmembrane) Ascorbate and aldarate metabolism: 2, 2
- beta-Alanine metabolism: 2, 0
- Sphingolipid metabolism: 2, 3
- Phenylalanine, tyrosine and tryptophan biosynthesis (phenylalanine): 2, 0
- Aminoacyl-tRNA biosynthesis: 2, 5
- Nicotinate and nicotinamide metabolism: 2, 58
- Glycolysis: 2, 6
- Gluconeogenesis: 2, 0
- Sinapyl alcohol)): 2, 2
- Glucose isomeres: 2, 0
- Oxidative phosphorilation (overall in mitochondria): 2, 0
- Ferredoxin transhydrogenase: 2, 5
- Lysine degradation: 2, 1
- Retinol metabolism: 2, 8
- Glucose drain: 1, 0
- Sucrose drain: 1, 0
- Cellulose drain: 1, 0
- Starch drain: 1, 0
- Xylose drain (Hemicellulose): 1, 0
- Glutamate drain: 1, 0
- Alanine drain: 1, 0
- Aspartate drain: 1, 0
- Glycine drain: 1, 0
- Serine drain: 1, 0
- Threonine drain: 1, 0
- Mehionine drain: 1, 0
- Cysteine drain: 1, 0
- Valine drain: 1, 0
- Leucine drain: 1, 0
- Isoleucine drain: 1, 0
- Glutamine drain: 1, 0
- Arginine drain: 1, 0
- Proline drain: 1, 0
- Lysine drain: 1, 0
- Histidine drain: 1, 0
- Phenylalanine drain: 1, 0
- Tyrosine drain: 1, 0
- Tryptophan drain: 1, 0
- Asparagine drain: 1, 0
- 4-Coumaryl alcohol drain: 1, 0
- Coniferyl alcohol drain: 1, 0
- Sinapyl alcohol drain: 1, 0
- Fructose drain: 1, 0
- FA biomass drain: 1, 0
- dATP drain: 1, 0
- dGTP drain: 1, 0
- dCTP drain: 1, 0
- dTTP drain: 1, 0
- ATP drain: 1, 0
- GTP drain: 1, 0
- CTP drain: 1, 0
- UTP drain: 1, 0
- Cofactors and Vitamins Pool: 1, 0
- Biomass synthesis (Leaf): 1, 0
- CO2 transport: 1, 0
- Nitrate assimilation (NO3): 1, 1
- Glutamate transport: 1, 0
- Glutamine transport: 1, 0
- Aspartate transport: 1, 0
- Alanine transport: 1, 0
- Serine transport: 1, 0
- H2S transport: 1, 0
- Glucose transport: 1, 1
- photons: 1, 0
- Sucrose exported: 1, 1
- Phosphate transport: 1, 0
- Aspartate transporter: 1, 0
- alpha-ketoglutarate transporters: 1, 1
- Glycine transporter: 1, 0
- CO2 transporter: 1, 0
- Acetate transporter: 1, 0
- Glucose translocator: 1, 0
- CO2 fixation: 1, 0
- phosphoenolpyruvate transporter: 1, 1
- 2-phosphoglycerate transporter: 1, 1
- alpha-D-Glucose 6-phosphate transporter: 1, 4
- Triose phosphate translocator (G3P): 1, 1
- Triose phosphate trasnlocator (glyceroneP): 1, 1
- Triose phosphate translocator (3-phosphoglycerate): 1, 1
- Nitrite transporter: 1, 0
- Fatty accid in plastid: 1, 0
- Glycine transport: 1, 0
- Glutamate translocator: 1, 0
- Fatty acid transporter(for beta oxidation): 1, 1
- Isocitrate transporter: 1, 0
- Cyanoamino acid metabolism: 1, 0
- Methane metabolism: 1, 1
- Phenylalanine metabolism: 1, 7
- Novobiocin biosynthesis: 1, 0
- Tyrosine metabolism: 1, 0
- Valine, leucine and isoleucine degradation: 1, 0
- Synthesis and degradation of ketone bodies: 1, 1
- Ubiquinone biosynthesis: 1, 49
- Phenylalanine, tyrosine and tryptophan biosynthesis Phenylalanine, tyrosine and tryptophan biosynthesis (phenylalanine): 1, 3
- Alkaloid biosynthesis I: 1, 0
- Alanine and aspartate metabolism: 1, 0
- Histidine metabolism: 1, 2
- Tryptophan metabolism: 1, 1
- Pyrophosphate hydrolysis: 1, 6
- Phenylalanine, tyrosine and tryptophan biosynthesis (triptophan): 1, 0
- Phenylalanine, tyrosine and tryptophan biosynthesis (tyrosine): 1, 3
- One carbon pool by folate (histidine): 1, 1
- Purine metabolism (histidine): 1, 1
- 4comaryl alcohol)): 1, 2
- Sinapyl alcohol)) Phenylpropanoid biosynthesis: 1, 9
- ATP and NADPH generate from light (overall reaction in chloroplast): 1, 0
- TCA cycle: 1, 4
- Catalase/peroxidase: 1, 3
- Glycine, serine and threonine metabolism, photorespiration: 1, 0
- Glyoxylate and dicarboxylate metabolism, photorespiration: 1, 0
- Ascorbate and alderate metabolism: 1, 0
- pathway not found: 1, 2